One subsystem of GCA_000297775.1 (dienerlab/2026_strain_course), a genome-scale metabolic model of an organism or community that the file does not name: 3 reactions and 2 genes.

- NAD + CoA + 3-Oxo-2-methylpropanoate => NADH + CO2 + Propionyl-CoA in the cytosol. 2-Methyl-3-oxopropanoate:NAD+ oxidoreductase (CoA-propanoylating) (EC 1.2.1.27), encoded by JH815515_1_68 or JH815516_1_188. KEGG R00922; MetaNetX MNXR101662.
- H2O + NAD + CoA + 3-Oxo-2-methylpropanoate => H+ + NADH + H2CO3 + Propionyl-CoA in the cytosol. 3-Oxopropanoate:NAD+ oxidoreductase (decarboxylating, CoA-acetylating) (EC 1.2.1.27), encoded by JH815515_1_68 or JH815516_1_188.
- NAD + CoA + (2S)-2-methyl-3-oxopropanoate => NADH + CO2 + Propionyl-CoA in the cytosol. (S)-Methylmalonate semialdehyde:NAD+ oxidoreductase (CoA-propanoylating) (EC 1.2.1.27), encoded by JH815515_1_68 or JH815516_1_188.

Genes: JH815515_1_68, JH815516_1_188

Subsystem: 2,4-dinitrotoluene degradation